SRR9275234.asm1 (Gibbons-Lab/2021_microbiome_course_data): Nucleotides
Organism: an organism or community that the file does not name
7 reactions and 6 genes.
The model file names no subsystems; reactions are grouped by the subsystem or pathway that their identifiers have in BiGG, VMH, KEGG or MetaCyc, so a group may be only a fragment of its pathway.

1. Adenylate kinase (d form) (ADKd)
   DAMP + DATP ⇌ 2 DADP  (cytosol)
   Genes: k141_741_14
   MetaNetX MNXR95454

2. ADPglucose diphosphatase (ADPGLC), EC 3.6.1.13, 3.6.1.21, 3.6.1.9
   ADPglucose + H2O → AMP + D-Glucose 1-phosphate + 2 H+  (cytosol)
   KEGG R00951; MetaNetX MNXR95478

3. Adenylate kinase (CPK1)
   CMP + CTP ⇌ 2 CDP  (cytosol)
   Genes: k141_741_14
   MetaNetX MNXR96876

4. Adenylate kinase (CYTK2_1)
   CTP + DCMP ⇌ CDP + DCDP  (cytosol)
   Genes: k141_741_14
   MetaNetX MNXR97054

5. Nucleoside-diphosphatase (dUDP) (NDP8), EC 3.6.1.23
   DUDP + H2O → DUMP + H+ + Phosphate  (cytosol)
   Genes: k141_445_1
   MetaNetX MNXR101932

6. Nucleoside-diphosphate kinase (ATP dIDP) (NDPK10), EC 2.7.4.6
   ATP + DIDP; 2'-deoxyinosine-5'-diphosphate(3-) ⇌ ADP + DITP(4-)  (cytosol)
   Genes: k141_370_20 or k141_741_14
   Rhea 30939, 30940; KEGG R03530; MetaNetX MNXR101934

7. Sulfate adenylyltransferase (SADT), EC 2.7.7.4
   ATP + H+ + Sulfate → Adenosine 5'-phosphosulfate + Diphosphate  (cytosol)
   Genes: k141_147_2 or (k141_147_1 and k141_33_3)
   Rhea 18133, 18134; KEGG R00529; MetaNetX MNXR104240